De Novo Triacylglycerol Biosynthesis TG(19:0/a-25:0/i-12:0) (SMP0033493, PW034395)

Organism: Homo sapiens
Category: Metabolic

Summary
A triglyceride (TG, triacylglycerol, TAG, or triacylglyceride) is an ester derived from glycerol and three fatty acids. Triglycerides are the main constituents of body fat in humans and other animals, as well as vegetable fat. They are also present in the blood to enable the bidirectional transference of adipose fat and blood glucose from the liver, and are a major component of human skin oils. (Wikipedia) De novo biosynthesis of triglycerides is also known as the phosphatidic acid pathway, and it is mainly associated with the liver and adipose tissue. All membrane-localized enzymes are coloured dark green in the image. First, dihydroxyacetone phosphate (or glycerone phosphate) from glycolysis is used by the cytosolic enzyme glycerol-3-phosphate dehydrogenase [NAD(+)] to synthesize sn-glycerol 3-phosphate. Second, the mitochondrial outer membrane enzyme glycerol-3-phosphate acyltransferase esterifies an acyl-group to the sn-1 position of sn-glycerol 3-phosphate to form 1-acyl-sn-glycerol 3-phosphate (lysophosphatidic acid or LPA). The next three steps are localized to the endoplasmic reticulum membrane. The enzyme 1-acyl-sn-glycerol-3-phosphate acyltransferase converts LPA into phosphatidic acid (1,2-diacyl-sn-glycerol 3-phosphate) by esterifying an acyl-group to the sn-2 position of the glycerol backbone. Next, magnesium-dependent phosphatidate phosphatase catalyzes the conversion of phosphatidic acid into diacylglycerol. Last, the enzyme diacylglycerol O-acyltransferase synthesizes triacylglycerol from diacylglycerol and a fatty acyl-CoA.

Proteins
Glycerol-3-phosphate acyltransferase 1, mitochondrial (GPAM, Q9HCL2); Glycerol-3-phosphate dehydrogenase [NAD(+)], cytoplasmic (GPD1, P21695); 1-acyl-sn-glycerol-3-phosphate acyltransferase alpha (AGPAT1, Q99943); Diacylglycerol O-acyltransferase 1 (DGAT1, O75907); Phosphatidate phosphatase LPIN1 (LPIN1, Q14693)

Metabolites
Anteisopentacosanoyl-CoA; Coenzyme A; DG(19:0/a-25:0/0:0); Dihydroxyacetone phosphate; Glycerol 3-phosphate; Hydrogen Ion; Isododecanoyl-CoA; LPA(19:0/0:0); NAD; NADH; Nonadecanoyl-CoA; PA(19:0/a-25:0); Phosphate; TG(19:0/a-25:0/i-12:0); Water

Steps
1. NADH + Dihydroxyacetone phosphate + Hydrogen Ion => NAD + Glycerol 3-phosphate; catalyst: Glycerol-3-phosphate dehydrogenase [NAD(+)], cytoplasmic (GPD1)
2. Nonadecanoyl-CoA + Glycerol 3-phosphate => Coenzyme A + LPA(19:0/0:0); catalyst: Glycerol-3-phosphate acyltransferase 1, mitochondrial (GPAM)
3. Anteisopentacosanoyl-CoA + LPA(19:0/0:0) => Coenzyme A + PA(19:0/a-25:0); catalyst: 1-acyl-sn-glycerol-3-phosphate acyltransferase alpha (AGPAT1)
4. Water + PA(19:0/a-25:0) => DG(19:0/a-25:0/0:0) + Phosphate; catalyst: Phosphatidate phosphatase LPIN1 (LPIN1)
5. DG(19:0/a-25:0/0:0) + Isododecanoyl-CoA => Coenzyme A + TG(19:0/a-25:0/i-12:0); catalyst: Diacylglycerol O-acyltransferase 1 (DGAT1)

Linked pathways
Glycolysis via Dihydroxyacetone phosphate

References
PMID 18238778, PMID 21873652, PMID 16214399, PMID 8944226, PMID 24549054, PMID 7772607, PMID 14702039, PMID 17974005